AGORA2 Lachnoclostridium nov ERR2230092: Cell wall biosynthesis
Organism: Lachnoclostridium nov ERR2230092
49 reactions and 27 genes.
Reactions are grouped by the subsystem they have in other AGORA2 strains.

reaction | equation | compartment | EC | gene rule | PMID
CDPGLYCGPT: CDP-glycerol polyglycerophosphate glycerophosphotransferase | N-Acetyl-beta-D-mannosaminyl-1,4-N-acetyl-D- glucosaminyldiphosphoundecaprenol + 45 CDPglycerol ⇌ 45 CMP + 45 H+ + Prenol-45n teichoic acid | cytoplasm | - | ERR2230092.contigs.RAST.CDS.2686 and unknown gene | -
ALAPGPL: D-alanine-polyphosphoribitol ligase | 45 D-alanine + 45 ATP + Prenol-45n teichoic acid → 45 AMP + 45 H2O + 45 Diphosphate + Prenol-45n teichoic acid-alanine substituted | cytoplasm | - | unknown gene and ERR2230092.contigs.RAST.CDS.1158 and ERR2230092.contigs.RAST.CDS.1159 and ERR2230092.contigs.RAST.CDS.1156 | -
TECAAE: Teichoic acid D-alanine substituted export | Peptidoglycan polymer (n-1 subunits) + Prenol-45n teichoic acid-alanine substituted ⇌ glycerol teichoic acid (n=45), linked, D-ala substituted + Undecaprenyl phosphate | cytoplasm | - | ERR2230092.contigs.RAST.CDS.2555 and ERR2230092.contigs.RAST.CDS.2554 | -
ACGAMT: UDP-N-acetylglucosamine:undecaprenylphosphate N-acetylglucosamine -1-phosphate transferase | UDP-N-acetyl-alpha-D-glucosamine(2-) + Undecaprenyl phosphate → UMP + Undecaprenyl diphospho N-acetyl-glucosamine | cytoplasm | 2.7.8.33 | - | -
TECA4S: Minor teichoic acid synthesis (n=30) | H2O + 30 UDP-N-acetyl-D-galactosamine(2-) + 30 UDPglucose ⇌ minor teichoic acid (acetylgalactosamine glucose phosphate, n=30) + 30 UDP + 30 UMP | cytoplasm | - | - | -
TEICH45: teichuronic acid n=45 unlinked GalNAc-GlcA repeated | 45 UDP-N-acetyl-D-galactosamine(2-) + 45 UDP-D-glucuronate ⇌ 45 H+ + teichuronic acid (GlcA + GalNac, 45 repeating unit) + 45 UDP + 45 UMP | cytoplasm | - | ERR2230092.contigs.RAST.CDS.1629 and unknown genes | -
PAPPT2: phospho-N-acetylmuramoyl-pentapeptide-transferase (gamma-glutamate) | UDP-N-acetylmuramoyl-L-alanyl-gamma-D-glutamyl-L-lysyl-D-alanyl-D-alanine + Undecaprenyl phosphate → Undecaprenyl-diphospho-N-acetylmuramoyl-L-alanyl-gamma-D-glutamyl-L-lysyl-D-alanyl-D-alanine + UMP | cytoplasm | 2.7.8.13 | ERR2230092.contigs.RAST.CDS.1443 | -
UAGPT2: UDP-N-acetylglucosamine-N-acetylmuramyl-(pentapeptide)pyrophosphoryl-undecaprenol N-acetylglucosamine transferase | Undecaprenyl-diphospho-N-acetylmuramoyl-L-alanyl-gamma-D-glutamyl-L-lysyl-D-alanyl-D-alanine + UDP-N-acetyl-alpha-D-glucosamine(2-) → H+ + Undecaprenyl-diphospho-N-acetylmuramoyl-(N-acetylglucosamine)-L-alanyl-gamma-D-glutamyl-L-lysyl-D-alanyl-D-alanine + UDP | cytoplasm | 2.4.1.227 | ERR2230092.contigs.RAST.CDS.2007 | -
GLNSP2: glutamine synthetase (uaaGgla) | ATP + Ammonium + Undecaprenyl-diphospho-N-acetylmuramoyl-(N-acetylglucosamine)-L-alanyl-gamma-D-glutamyl-L-lysyl-D-alanyl-D-alanine → ADP + H+ + phosphate + Undecaprenyl-diphospho-N-acetylmuramoyl-(N-acetylglucosamine)-L-alanyl-D-isoglutaminyl-L-lysyl-D-alanyl-D-alanine | cytoplasm | 6.3.1.2 | ERR2230092.contigs.RAST.CDS.1057 | -
PAPPT3: phospho-N-acetylmuramoyl-pentapeptide-transferase (meso-2,6-diaminopimelate) | Undecaprenyl phosphate + UDP-N-acetylmuramoyl-L-alanyl-D-glutamyl-meso-2,6-diaminopimeloyl-D-alanyl-D-alanine → Undecaprenyl-diphospho-N-acetylmuramoyl-L-alanyl-D-glutamyl-meso-2,6-diaminopimeloyl-D-alanyl-D-alanine + UMP | cytoplasm | 2.7.8.13 | ERR2230092.contigs.RAST.CDS.1443 | -
UAGPT3: UDP-N-acetylglucosamine-N-acetylmuramyl-(pentapeptide)pyrophosphoryl-undecaprenol N-acetylglucosamine transferase | UDP-N-acetyl-alpha-D-glucosamine(2-) + Undecaprenyl-diphospho-N-acetylmuramoyl-L-alanyl-D-glutamyl-meso-2,6-diaminopimeloyl-D-alanyl-D-alanine → H+ + Undecaprenyl-diphospho-N-acetylmuramoyl-(N-acetylglucosamine)-L-ala-D-glu-meso-2,6-diaminopimeloyl-D-ala-D-ala + UDP | cytoplasm | 2.4.1.227 | ERR2230092.contigs.RAST.CDS.2007 | -
GLNSP3: glutamine synthetase (uaagmda) | ATP + Ammonium + Undecaprenyl-diphospho-N-acetylmuramoyl-(N-acetylglucosamine)-L-ala-D-glu-meso-2,6-diaminopimeloyl-D-ala-D-ala → ADP + H+ + phosphate + Undecaprenyl-diphospho-N-acetylmuramoyl-(N-acetylglucosamine)-L-alanyl-D-glutaminyl-meso-2,6-diaminopimeloyl-D-alanyl-D-alanine | cytoplasm | 6.3.1.2 | ERR2230092.contigs.RAST.CDS.1057 | -
PEPGLY: Peptidoglycan subunit synthesis | Peptidoglycan polymer (n-1 subunits) + H+ + Undecaprenyl-diphospho-N-acetylmuramoyl-(N-acetylglucosamine)-L-ala-D-glu-meso-2,6-diaminopimeloyl-D-ala-D-ala → Peptidoglycan polymer (n subunits) + CO2 + Undecaprenyl diphosphate | cytoplasm | - | ERR2230092.contigs.RAST.CDS.988 | -
UDCPDP: undecaprenyl-diphosphatase | H2O + Undecaprenyl diphosphate → H+ + phosphate + Undecaprenyl phosphate | cytoplasm | 3.6.1.27 | ERR2230092.contigs.RAST.CDS.808 or ERR2230092.contigs.RAST.CDS.3867 | -
TECAGE: Teichoic acid glucose substituted export | Peptidoglycan polymer (n-1 subunits) + Prenol-45n teichoic acid-glucose substituted ⇌ glycerol teichoic acid (n=45), linked, glucose substituted + Undecaprenyl phosphate | cytoplasm | - | ERR2230092.contigs.RAST.CDS.2554 and ERR2230092.contigs.RAST.CDS.2555 | -
TECAUE: Teichoic acid unsubstituted export | Peptidoglycan polymer (n-1 subunits) + Prenol-45n teichoic acid ⇌ glycerol teichoic acid (n=45), linked, unsubstituted + Undecaprenyl phosphate | cytoplasm | - | ERR2230092.contigs.RAST.CDS.2555 and ERR2230092.contigs.RAST.CDS.2554 | -
PGPGT: Polyglycerol-phosphate alpha-glucosyltransferase | Prenol-45n teichoic acid + 45 UDPglucose ⇌ 45 H+ + Prenol-45n teichoic acid-glucose substituted + 45 UDP | cytoplasm | - | - | -
ETHAAL: Ethanolamine ammonia-lyase | Ethanolamine → Acetaldehyde + Ammonium | cytoplasm | 4.3.1.7 | ERR2230092.contigs.RAST.CDS.893 or ERR2230092.contigs.RAST.CDS.894 | -
G1PACT: glucosamine-1-phosphate N-acetyltransferase | Acetyl-CoA + D-Glucosamine 1-phosphate → N-Acetyl-D-glucosamine 1-phosphate + CoA + H+ | cytoplasm | 2.3.1.157 | ERR2230092.contigs.RAST.CDS.1827 and unknown gene | -
GLNSP1: glutamine synthetase (uaaAgld) | ATP + Ammonium + Undecaprenyl-diphospho-N-acetylmuramoyl-(N-acetylglucosamine)-L-alanyl-D-glutamyl-L-lysyl-D-alanyl-D-alanine → ADP + H+ + phosphate + Undecaprenyl-diphospho-N-acetylmuramoyl-(N-acetylglucosamine)-L-alanyl-D-glutaminyl-L-lysyl-D-alanyl-D-alanine | cytoplasm | 6.3.1.2 | ERR2230092.contigs.RAST.CDS.1057 | -
HDG3PACT: Hexadecanoyl(palmitoyl)-glycerol-3-phosphate O-acyltransferase | Glycerol 3-phosphate + fa6coa,Iso-C16:0 CoA Isohexadecanoyl-CoA ⇌ 1-hexadecanoyl-sn-glycerol 3-phosphate + CoA | cytoplasm | - | ERR2230092.contigs.RAST.CDS.3812 and ERR2230092.contigs.RAST.CDS.3780 | -
PGAMT: phosphoglucosamine mutase | D-Glucosamine 1-phosphate ⇌ D-Glucosamine 6-phosphate | cytoplasm | 5.4.2.10 | ERR2230092.contigs.RAST.CDS.3020 | -
SGAT: Stearoyl-glycerol-3-phosphate O-acyltransferase | Glycerol 3-phosphate + Stearoyl-CoA (n-C18:0CoA) → 1-octadecanoyl-sn-glycerol 3-phosphate + CoA | cytoplasm | - | ERR2230092.contigs.RAST.CDS.3780 and ERR2230092.contigs.RAST.CDS.3812 | -
TDG3PACT: Tetradecanoyl-CoA(myristoyl)-glycerol-3-phosphate O-acyltransferase | Glycerol 3-phosphate + Tetradecanoyl-CoA (n-C14:0CoA) ⇌ 1-tetradecanoyl-sn-glycerol 3-phosphate + CoA | cytoplasm | - | ERR2230092.contigs.RAST.CDS.3812 and ERR2230092.contigs.RAST.CDS.3780 | -
TDPDRE: DTDP-4-Dehydrorhamnose 3, 5-Epimerase | dTDP-4-dehydro-6-deoxy-alpha-D-glucose(2-) → dTDP-4-dehydro-6-deoxy-L-mannose(2-) | cytoplasm | 5.1.3.13 | ERR2230092.contigs.RAST.CDS.3032 or ERR2230092.contigs.RAST.CDS.366 | -
TECA1S140: myristoyl-lipoteichoic acid synthesis (n=24), linked, unsubstituted | 24 CDPglycerol + Diglucosyl-1,2 dimyristoylglycerol ⇌ 24 CMP + 24 H+ + Myristoyllipoteichoic acid (n=24), linked, unsubstituted | cytoplasm | 2.7.8.12 | ERR2230092.contigs.RAST.CDS.2686 | -
TECA3S140: Myristoyl-lipoteichoic acid synthesis n=24 unlinked D-alanine substituted | 24 D-alanine + 24 ATP + Myristoyllipoteichoic acid (n=24), linked, unsubstituted → 24 AMP + 24 H2O + Myristoyllipoteichoic acid (n=24), linked, D-alanine substituted + 24 Diphosphate | cytoplasm | - | ERR2230092.contigs.RAST.CDS.1156 | -
TECA1S160: palmitoyl-lipoteichoic acid synthesis (n=24), linked, unsubstituted | 24 CDPglycerol + Diglucosyl-1,2 dipalmitoylglycerol ⇌ 24 CMP + 24 H+ + Palmitoyllipoteichoic acid (n=24), linked, unsubstituted | cytoplasm | 2.7.8.12 | ERR2230092.contigs.RAST.CDS.2686 | -
TECA3S160: Palmitoyl-lipoteichoic acid synthesis n=24 unlinked D-alanine substituted | 24 D-alanine + 24 ATP + Palmitoyllipoteichoic acid (n=24), linked, unsubstituted → 24 AMP + 24 H2O + Palmitoyllipoteichoic acid (n=24), linked, D-alanine substituted + 24 Diphosphate | cytoplasm | - | ERR2230092.contigs.RAST.CDS.1156 | -
TECA1S180: stearoyl-lipoteichoic acid synthesis (n=24), linked, unsubstituted | 24 CDPglycerol + Diglucosyl-1,2 distearoylglycerol ⇌ 24 CMP + 24 H+ + Stearoyllipoteichoic acid (n=24), linked, unsubstituted | cytoplasm | 2.7.8.12 | ERR2230092.contigs.RAST.CDS.2686 | -
TECA3S180: Stearoyl-lipoteichoic acid synthesis n=24 unlinked D-alanine substituted | 24 D-alanine + 24 ATP + Stearoyllipoteichoic acid (n=24), linked, unsubstituted → 24 AMP + 24 H2O + 24 Diphosphate + Stearoyllipoteichoic acid (n=24), linked, D-alanine substituted | cytoplasm | - | ERR2230092.contigs.RAST.CDS.1156 | -
TECA1SAI15: anteisopentadecanoyl-lipoteichoic acid synthesis (n=24), linked, unsubstituted | 24 CDPglycerol + Diglucosyl-1,2 dianteisopentadecanoylglycerol ⇌ Anteisopentadecanoyllipoteichoic acid (n=24), linked, unsubstituted + 24 CMP + 24 H+ | cytoplasm | 2.7.8.12 | ERR2230092.contigs.RAST.CDS.2686 | -
TECA3SAI15: Anteisopentadecanoyl-lipoteichoic acid synthesis n=24 unlinked D-alanine substituted | Anteisopentadecanoyllipoteichoic acid (n=24), linked, unsubstituted + 24 D-alanine + 24 ATP → Anteisopentadecanoyllipoteichoic acid (n=24), linked, D-alanine substituted + 24 AMP + 24 H2O + 24 Diphosphate | cytoplasm | - | ERR2230092.contigs.RAST.CDS.1156 | -
TECA1SAI17: anteisoheptadecanoyl-lipoteichoic acid synthesis (n=24), linked, unsubstituted | 24 CDPglycerol + Diglucosyl-1,2 dianteisoheptadecanoylglycerol ⇌ Anteisoheptadecanoyllipoteichoic acid (n=24), linked, unsubstituted + 24 CMP + 24 H+ | cytoplasm | 2.7.8.12 | ERR2230092.contigs.RAST.CDS.2686 | -
TECA3SAI17: Anteisoheptadecanoyl-lipoteichoic acid synthesis n=24 unlinked D-alanine substituted | Anteisoheptadecanoyllipoteichoic acid (n=24), linked, unsubstituted + 24 D-alanine + 24 ATP → Anteisoheptadecanoyllipoteichoic acid (n=24), linked, D-alanine substituted + 24 AMP + 24 H2O + 24 Diphosphate | cytoplasm | - | ERR2230092.contigs.RAST.CDS.1156 | -
TECA1SI14: isotetradecanoyl-lipoteichoic acid synthesis (n=24), linked, unsubstituted | 24 CDPglycerol + Diglucosyl-1,2 diisotetradecanoylglycerol ⇌ 24 CMP + 24 H+ + Isotetradecanoyllipoteichoic acid (n=24), linked, unsubstituted | cytoplasm | 2.7.8.12 | ERR2230092.contigs.RAST.CDS.2686 | -
TECA3SI14: Isotetradecanoyl-lipoteichoic acid synthesis n=24 unlinked D-alanine substituted | 24 D-alanine + 24 ATP + Isotetradecanoyllipoteichoic acid (n=24), linked, unsubstituted → 24 AMP + 24 H2O + Isotetradecanoyllipoteichoic acid (n=24), linked, D-alanine substituted + 24 Diphosphate | cytoplasm | - | ERR2230092.contigs.RAST.CDS.1156 | -
TECA1SI15: isopentadecanoyl-lipoteichoic acid synthesis (n=24), linked, unsubstituted | 24 CDPglycerol + Diglucosyl-1,2 diisopentadecanoylglycerol ⇌ 24 CMP + 24 H+ + Isopentadecanoyllipoteichoic acid (n=24), linked, unsubstituted | cytoplasm | 2.7.8.12 | ERR2230092.contigs.RAST.CDS.2686 | -
TECA3SI15: Isopentadecanoyl-lipoteichoic acid synthesis n=24 unlinked D-alanine substituted | 24 D-alanine + 24 ATP + Isopentadecanoyllipoteichoic acid (n=24), linked, unsubstituted → 24 AMP + 24 H2O + Isopentadecanoyllipoteichoic acid (n=24), linked, D-alanine substituted + 24 Diphosphate | cytoplasm | - | ERR2230092.contigs.RAST.CDS.1156 | -
TECA1SI16: isohexadecanoyl-lipoteichoic acid synthesis (n=24), linked, unsubstituted | 24 CDPglycerol + Diglucosyl-1,2 diisohexadecanoylglycerol ⇌ 24 CMP + 24 H+ + Isohexadecanoyllipoteichoic acid (n=24), linked, unsubstituted | cytoplasm | 2.7.8.12 | ERR2230092.contigs.RAST.CDS.2686 | -
TECA3SI16: Isohexadecanoyl-lipoteichoic acid synthesis n=24 unlinked D-alanine substituted | 24 D-alanine + 24 ATP + Isohexadecanoyllipoteichoic acid (n=24), linked, unsubstituted → 24 AMP + 24 H2O + Isohexadecanoyllipoteichoic acid (n=24), linked, D-alanine substituted + 24 Diphosphate | cytoplasm | - | ERR2230092.contigs.RAST.CDS.1156 | -
TECA1SI17: isoheptadecanoyl-lipoteichoic acid synthesis (n=24), linked, unsubstituted | 24 CDPglycerol + Diglucosyl-1,2 diisoheptadecanoylglycerol ⇌ 24 CMP + 24 H+ + Isoheptadecanoyllipoteichoic acid (n=24), linked, unsubstituted | cytoplasm | 2.7.8.12 | ERR2230092.contigs.RAST.CDS.2686 | -
TECA3SI17: Isoheptadecanoyl-lipoteichoic acid synthesis n=24 unlinked D-alanine substituted | 24 D-alanine + 24 ATP + Isoheptadecanoyllipoteichoic acid (n=24), linked, unsubstituted → 24 AMP + 24 H2O + Isoheptadecanoyllipoteichoic acid (n=24), linked, D-alanine substituted + 24 Diphosphate | cytoplasm | - | ERR2230092.contigs.RAST.CDS.1156 | -
UAPGR: UDP-N-acetylenolpyruvoylglucosamine reductase | H+ + NADPH + UDP-N-acetyl-3-O-(1-carboxyvinyl)-D-glucosamine → NADP+ + UDP-N-acetylmuramate | cytoplasm | 1.1.1.158 | ERR2230092.contigs.RAST.CDS.3251 | -
UAMAS: UDP-N-acetylmuramoyl-L-alanine synthetase | L-alanine + ATP + UDP-N-acetylmuramate → ADP + H+ + phosphate + UDP-N-acetylmuramoyl-L-alanine | cytoplasm | 6.3.2.8 | ERR2230092.contigs.RAST.CDS.758 | -
UAMAGS: UDP-N-acetylmuramoyl-L-alanyl-D-glutamate synthetase | ATP + D-Glutamate + UDP-N-acetylmuramoyl-L-alanine → ADP + H+ + phosphate + UDP-N-acetylmuramoyl-L-alanyl-D-glutamate | cytoplasm | 6.3.2.9 | ERR2230092.contigs.RAST.CDS.1442 | -
UAAGDS: UDP-N-acetylmuramoyl-L-alanyl-D-glutamyl-meso-2,6-diaminopimelate synthetase | meso-2,6-Diaminoheptanedioate + ATP + UDP-N-acetylmuramoyl-L-alanyl-D-glutamate → ADP + H+ + phosphate + UDP-N-acetylmuramoyl-L-alanyl-D-gamma-glutamyl-meso-2,6-diaminopimelate | cytoplasm | 6.3.2.13 | ERR2230092.contigs.RAST.CDS.1087 or ERR2230092.contigs.RAST.CDS.269 | -
UGMDDS: UDP-N-acetylmuramoyl-L-alanyl-D-glutamyl-meso-2,6-diaminopimeloyl-D-alanyl-D-alanine synthetase | D-Alanyl-D-alanine + ATP + UDP-N-acetylmuramoyl-L-alanyl-D-gamma-glutamyl-meso-2,6-diaminopimelate → ADP + H+ + phosphate + UDP-N-acetylmuramoyl-L-alanyl-D-glutamyl-meso-2,6-diaminopimeloyl-D-alanyl-D-alanine | cytoplasm | 6.3.2.15 | - | -
UDCPDPS: Undecaprenyl diphosphate synthase | Farnesyl diphosphate + 8 Isopentenyl diphosphate → 8 Diphosphate + Undecaprenyl diphosphate | cytoplasm | 2.5.1.31 | ERR2230092.contigs.RAST.CDS.1748 | -

Genes: ERR2230092.contigs.RAST.CDS.1158, ERR2230092.contigs.RAST.CDS.1159, ERR2230092.contigs.RAST.CDS.1156, ERR2230092.contigs.RAST.CDS.2686, ERR2230092.contigs.RAST.CDS.893, ERR2230092.contigs.RAST.CDS.894, ERR2230092.contigs.RAST.CDS.1827, ERR2230092.contigs.RAST.CDS.1057, ERR2230092.contigs.RAST.CDS.3812, ERR2230092.contigs.RAST.CDS.3780, ERR2230092.contigs.RAST.CDS.1443, ERR2230092.contigs.RAST.CDS.988, ERR2230092.contigs.RAST.CDS.3020, ERR2230092.contigs.RAST.CDS.3032, ERR2230092.contigs.RAST.CDS.366, ERR2230092.contigs.RAST.CDS.2555, ERR2230092.contigs.RAST.CDS.2554, ERR2230092.contigs.RAST.CDS.1629, ERR2230092.contigs.RAST.CDS.1087, ERR2230092.contigs.RAST.CDS.269, ERR2230092.contigs.RAST.CDS.2007, ERR2230092.contigs.RAST.CDS.1442, ERR2230092.contigs.RAST.CDS.758, ERR2230092.contigs.RAST.CDS.3251, ERR2230092.contigs.RAST.CDS.808, ERR2230092.contigs.RAST.CDS.3867, ERR2230092.contigs.RAST.CDS.1748